# Cardiolipin Biosynthesis CL(i-14:0/i-14:0/a-21:0/i-22:0) (SMP0062380, PW063332)

Organism: Homo sapiens
Category: Disease

## Description
Cardiolipin (CL) is an important component of the inner mitochondrial membrane where it constitutes about 20% of the total lipid composition. It is essential for the optimal function of numerous enzymes that are involved in mitochondrial energy metabolism. (Wikipedia) Cardiolipin biosynthesis occurs mainly in the mitochondria, but there also exists an alternative synthesis route for CDP-diacylglycerol that takes place in the endoplasmic reticulum. This second route may supplement this pathway. All membrane-localized enzymes are coloured dark green in the image. First, dihydroxyacetone phosphate (or glycerone phosphate) from glycolysis is used by the cytosolic enzyme glycerol-3-phosphate dehydrogenase [NAD(+)] to synthesize sn-glycerol 3-phosphate. Second, the mitochondrial outer membrane enzyme glycerol-3-phosphate acyltransferase esterifies an acyl-group to the sn-1 position of sn-glycerol 3-phosphate to form 1-acyl-sn-glycerol 3-phosphate (lysophosphatidic acid or LPA). Third, the enzyme 1-acyl-sn-glycerol-3-phosphate acyltransferase converts LPA into phosphatidic acid (PA or 1,2-diacyl-sn-glycerol 3-phosphate) by esterifying an acyl-group to the sn-2 position of the glycerol backbone. PA is then transferred to the inner mitochondrial membrane to continue cardiolipin synthesis. Fourth, magnesium-dependent phosphatidate cytidylyltransferase catalyzes the conversion of PA into CDP-diacylglycerol. Fifth, CDP-diacylglycerol--glycerol-3-phosphate 3-phosphatidyltransferase synthesizes phosphatidylglycerophosphate (PGP). Sixth, phosphatidylglycerophosphatase and protein-tyrosine phosphatase dephosphorylates PGP to form phosphatidylglycerol (PG). Last, cardiolipin synthase catalyzes the synthesis of cardiolipin by transferring a phosphatidyl group from a second CDP-diacylglycerol to PG. It requires a divalent metal cation cofactor. Newly synthesized cardiolipins undergo remodeling, a process carried out by the enzyme tafazzin. A mutated tafazzin gene disrupts this post-synthetic remodeling and causes Barth syndrome (BTHS), an X-linked human disease (PMID: 16973164). BTHS patients seem to lack acyl specificity and consequently, many potential cardiolipin species can exist (PMID: 16226238).

## Proteins
Phosphatidate cytidylyltransferase 2 (CDS2, O95674); Cardiolipin synthase (CRLS1, Q9UJA2); CDP-diacylglycerol--glycerol-3-phosphate 3-phosphatidyltransferase, mitochondrial (PGS1, Q32NB8); Glycerol-3-phosphate acyltransferase 1, mitochondrial (GPAM, Q9HCL2); Glycerol-3-phosphate dehydrogenase [NAD(+)], cytoplasmic (GPD1, P21695); Phosphatidylglycerophosphatase and protein-tyrosine phosphatase 1 (PTPMT1, Q8WUK0); 1-acyl-sn-glycerol-3-phosphate acyltransferase epsilon (AGPAT5, Q9NUQ2)

## Metabolites
CDP-DG(a-21:0/i-22:0); CDP-DG(i-14:0/i-14:0); CL(i-14:0/i-14:0/a-21:0/i-22:0); Coenzyme A; Cytidine monophosphate; Cytidine triphosphate; Dihydroxyacetone phosphate; Glycerol 3-phosphate; Hydrogen Ion; Isotetradecanoyl-CoA; LPA(i-14:0/0:0); NAD; NADH; PA(i-14:0/i-14:0); PG(i-14:0/i-14:0); PGP(i-14:0/i-14:0); Phosphate; Pyrophosphate; Water

## Reactions
1. NADH + Dihydroxyacetone phosphate + Hydrogen Ion => NAD + Glycerol 3-phosphate; catalysed by Glycerol-3-phosphate dehydrogenase [NAD(+)], cytoplasmic (GPD1)
2. Isotetradecanoyl-CoA + Glycerol 3-phosphate => Coenzyme A + LPA(i-14:0/0:0); catalysed by Glycerol-3-phosphate acyltransferase 1, mitochondrial (GPAM)
3. LPA(i-14:0/0:0) + Isotetradecanoyl-CoA => Coenzyme A + PA(i-14:0/i-14:0); catalysed by 1-acyl-sn-glycerol-3-phosphate acyltransferase epsilon (AGPAT5)
4. PA(i-14:0/i-14:0) + Cytidine triphosphate => CDP-DG(i-14:0/i-14:0) + Pyrophosphate; catalysed by Phosphatidate cytidylyltransferase 2 (CDS2); EC 2.7.7.41
5. CDP-DG(i-14:0/i-14:0) + Glycerol 3-phosphate => Cytidine monophosphate + PGP(i-14:0/i-14:0); catalysed by CDP-diacylglycerol--glycerol-3-phosphate 3-phosphatidyltransferase, mitochondrial (PGS1); EC 2.7.8.5
6. PGP(i-14:0/i-14:0) + Water => PG(i-14:0/i-14:0) + Phosphate; catalysed by Phosphatidylglycerophosphatase and protein-tyrosine phosphatase 1 (PTPMT1)
7. PG(i-14:0/i-14:0) + CDP-DG(a-21:0/i-22:0) => Cytidine monophosphate + CL(i-14:0/i-14:0/a-21:0/i-22:0); catalysed by Cardiolipin synthase (CRLS1)

## Linked pathways
Glycolysis via Dihydroxyacetone phosphate

## References
PMID 16678169, PMID 21173190, PMID 22409430, PMID 18238778, PMID 16460752, PMID 24549054, PMID 7772607, PMID 14702039, PMID 17974005